One subsystem of Path2Models BMID000000141069, a genome-scale metabolic model of Salmonella enterica subsp. arizonae serovar 62:z4,z23:- str. RSK2980: 31 reactions and 43 genes.
The model assigns no subsystems; reactions are grouped by the KEGG pathway of their KEGG reaction, so a group may be only a fragment of its pathway. Arrows are two-way because the pipeline did not curate directions.

1. alpha-D-Glucose 6-phosphate ketol-isomerase, EC 5.3.1.9
   beta-D-fructofuranose 6-phosphate(2-) <-> alpha-D-glucose 6-phosphate(2-)  (intracellular)
   Genes: SARI_03461 or MetaCyc_GH9O_5189_MONOMER

2. alpha-D-Glucose 1-phosphate 1,6-phosphomutase, EC 5.4.2.10, 5.4.2.2, 5.4.2.5, 5.4.2.6, 5.4.2.8
   alpha-D-glucose 6-phosphate(2-) <-> alpha-D-glucose 1-phosphate(2-)  (intracellular)
   Genes: SARI_02243 or MetaCyc_GH9O_2836_MONOMER

3. UTP:alpha-D-glucose-1-phosphate uridylyltransferase, EC 2.7.7.9
   H(+) + diphosphate(3-) + UDP-D-glucose(2-) <-> H(+) + UTP (3-) + alpha-D-glucose 1-phosphate(2-)  (intracellular)
   Genes: SARI_01201 or MetaCyc_GH9O_930_MONOMER or MetaCyc_GH9O_1487_MONOMER

4. UDP-glucose glucophosphohydrolase, EC 3.6.1.45, 3.6.1.8, 3.6.1.9
   H2O + UDP-D-glucose(2-) <-> 2 H(+) + UMP(2-) + alpha-D-glucose 1-phosphate(2-)  (intracellular)
   Genes: SARI_00007

5. ATP:alpha-D-glucose-1-phosphate adenylyltransferase, EC 2.7.7.27
   H(+) + ATP + alpha-D-glucose 1-phosphate(2-) <-> diphosphate(3-) + ADP-D-glucose  (intracellular)
   Genes: SARI_04092 or MetaCyc_GH9O_4380_MONOMER

6. ADP-glucose:1,4-alpha-D-glucan 4-alpha-D-glucosyltransferase, EC 2.4.1.21
   linear maltodextrin + ADP <-> ADP-D-glucose + linear maltodextrin  (intracellular)
   Genes: SARI_04093

7. 1,4-alpha-D-Glucan:1,4-alpha-D-glucan 6-alpha-D-(1,4-alpha-D-glucano)-transferase, EC 2.4.1.18
   linear maltodextrin <-> starch  (intracellular)
   Genes: SARI_04090

8. 1,4-alpha-D-Glucan glucanohydrolase, EC 3.2.1.1
   starch <-> starch + H2O  (intracellular)
   Genes: SARI_00974 or SARI_03972

9. 1,4-alpha-D-Glucan:orthophosphate alpha-D-glucosyltransferase, EC 2.4.1.1
   linear maltodextrin + alpha-D-glucose 1-phosphate(2-) <-> starch + phosphate  (intracellular)
   Genes: SARI_04094 or SARI_04100

10. R09995
   alpha,alpha-trehalose <-> starch  (intracellular)
   Genes: SARI_01412 or SARI_01413 or SARI_04091

11. 1,4-alpha-D-Glucan:1,4-alpha-D-glucan 4-alpha-D-glycosyltransferase, EC 2.4.1.25
   maltose <-> D-glucopyranose + linear maltodextrin  (intracellular)
   Genes: SARI_04101 or SARI_02085 or SARI_02524 or SARI_03647

12. alpha,alpha-trehalose glucohydrolase, EC 3.2.1.28
   alpha,alpha-trehalose + H2O <-> 2 D-glucopyranose  (intracellular)
   Genes: SARI_01143 or SARI_04033

13. sucrose:phosphate alpha-D-glucosyltransferase, EC 2.4.1.7
   sucrose + phosphate <-> beta-D-fructofuranose + alpha-D-glucose 1-phosphate(2-)  (intracellular)
   Genes: SARI_01284

14. ATP:D-fructose 6-phosphotransferase, EC 2.7.1.1, 2.7.1.4
   H(+) + ADP + beta-D-fructofuranose 6-phosphate(2-) <-> beta-D-fructofuranose + ATP  (intracellular)
   Genes: SARI_02534

15. sucrose alpha-glucohydrolase, EC 3.2.1.20, 3.2.1.21, 3.2.1.22, 3.2.1.26, 3.2.1.48
   sucrose + H2O <-> beta-D-fructofuranose + alpha-D-glucose  (intracellular)
   Genes: SARI_02085 or SARI_02524 or SARI_03647

16. ATP:alpha-D-glucose 6-phosphotransferase, EC 2.7.1.1, 2.7.1.2
   H(+) + alpha-D-glucose 6-phosphate(2-) + ADP <-> ATP + alpha-D-glucose  (intracellular)
   Genes: SARI_00481

17. D-Glucoside glucohydrolase, EC 3.2.1.21
   H2O + D-glucoside <-> a primary alcohol + alpha-D-glucose  (intracellular)
   Genes: SARI_00733

18. maltose glucohydrolase, EC 3.2.1.20
   maltose + H2O <-> 2 alpha-D-glucose  (intracellular)
   Genes: SARI_02085 or SARI_02524 or SARI_03647 or SARI_04101

19. alpha-D-Glucose 6-phosphate phosphohydrolase, EC 3.1.3.9
   H2O + alpha-D-glucose 6-phosphate(2-) <-> phosphate + alpha-D-glucose  (intracellular)
   Genes: SARI_00481

20. D-Glucose-1-phosphate:D-glucose-1-phosphate 6-phosphotransferase, EC 2.7.1.41
   alpha-D-glucose 1,6-bisphosphate(4-) + alpha-D-glucose <-> 2 alpha-D-glucose 1-phosphate(2-)  (intracellular)
   Genes: SARI_01883

21. UDPglucose:D-glucose-6-phosphate 1-alpha-D-glucosyltransferase, EC 2.4.1.15
   H(+) + UDP + alpha,alpha-trehalose 6-phosphate(2-) <-> alpha-D-glucose 6-phosphate(2-) + UDP-D-glucose(2-)  (intracellular)
   Genes: SARI_01013 or MetaCyc_GH9O_1228_MONOMER

22. UDP-glucose:NAD+ 6-oxidoreductase, EC 1.1.1.22
   H2O + UDP-D-glucose(2-) + 2 NAD(+) <-> 3 H(+) + 2 NADH(2-) + UDP-alpha-D-glucuronate(3-)  (intracellular)
   Genes: SARI_00804

23. UDP-glucose:glycogen 4-alpha-D-glucosyltransferase, EC 2.4.1.12
   UDP + Cellulose <-> UDP-D-glucose(2-) + Cellulose  (intracellular)
   Genes: SARI_04015

24. 1,4-beta-D-Glucan glucohydrolase, EC 3.2.1.21
   H2O + Cellulose <-> beta-D-glucose + Cellulose  (intracellular)
   Genes: SARI_00733

25. cellobiose glucohydrolase, EC 3.2.1.21
   H2O + cellobiose <-> 2 beta-D-glucose  (intracellular)
   Genes: SARI_00733

26. 1,4-(1,3;1,4)-beta-D-Glucan 4-glucanohydrolase, EC 3.2.1.4, 3.2.1.91
   H2O + Cellulose <-> cellobiose + Cellulose  (intracellular)
   Genes: SARI_04017

27. Pectin pectylhydrolase, EC 3.1.1.11
   H2O + a pectin <-> methanol + Pectate  (intracellular)
   Genes: SARI_02141

28. Trehalose-6-phosphate phosphohydrolase, EC 3.1.3.12
   H2O + alpha,alpha-trehalose 6-phosphate(2-) <-> alpha,alpha-trehalose + phosphate  (intracellular)
   Genes: SARI_01012 or MetaCyc_GH9O_1227_MONOMER

29. R02780, EC 2.7.1.69
   2 H(+) + alpha,alpha-trehalose 6-phosphate(2-) + Protein histidine <-> alpha,alpha-trehalose + Protein N(pi)-phospho-L-histidine  (intracellular)
   Genes: SARI_00454 or SARI_03198

30. Protein-N(pai)-phosphohistidine:sugar N(pai)-phosphotransferase, EC 2.7.1.69
   2 H(+) + maltose 6'-phosphate(2-) + Protein histidine <-> maltose + Protein N(pi)-phospho-L-histidine  (intracellular)
   Genes: SARI_00454 or SARI_01514 or SARI_03958

31. beta-D-Glucose 1-phosphate 1,6-phosphomutase, EC 5.4.2.6
   beta-D-glucose 1-phosphate(2-) <-> beta-D-glucose 6-phosphate(2-)  (intracellular)
   Genes: SARI_01292

Genes: SARI_03461, MetaCyc_GH9O_5189_MONOMER, SARI_02243, MetaCyc_GH9O_2836_MONOMER, SARI_00481, SARI_01201, MetaCyc_GH9O_930_MONOMER, MetaCyc_GH9O_1487_MONOMER, SARI_00804, SARI_02141, SARI_02534, SARI_00007, SARI_00733, SARI_02085, SARI_02524, SARI_03647, SARI_04017, SARI_04015, SARI_01013, MetaCyc_GH9O_1228_MONOMER, SARI_04092, MetaCyc_GH9O_4380_MONOMER, SARI_04090, SARI_01012, MetaCyc_GH9O_1227_MONOMER, SARI_01143, SARI_04033, SARI_01292, SARI_00974, SARI_03972, SARI_04101, SARI_04094, SARI_04100, SARI_04093, SARI_01284, SARI_00454, SARI_03198, SARI_01514, SARI_03958, SARI_01412, SARI_01413, SARI_04091, SARI_01883

Subsystem: Starch and sucrose metabolism